A KEGG organism pathway
Organism: Alteromonas stellipolaris LMG 21861 (Prokaryotes > Bacteria > other Gammaproteobacteria > Alteromonas)
Derived from the reference map by orthology, which does not show that the pathway is active here.

[Reaction sequence 1]
Step 1: Acetyl-CoA <=> Acetyl phosphate. Acetyl-CoA + Orthophosphate <=> CoA + Acetyl phosphate (R00230, EC 2.3.1.8). Catalysed by phosphate acetyltransferase: AVL57_09095.
Step 2: Acetyl phosphate <=> Acetate. ATP + Acetate <=> ADP + Acetyl phosphate (R00315, EC 2.7.2.1). Catalysed by acetate kinase: AVL57_09100.

[Further reactions]
L-Cysteate => Taurine. L-Cysteate <=> Taurine + CO2 (R01682, EC 4.1.1.15). Catalysed by glutamate decarboxylase: AVL57_19020.
L-Glutamate => 2-Oxoglutarate. L-Glutamate + NAD+ + H2O <=> 2-Oxoglutarate + Ammonia + NADH + H+ (R00243, EC 1.4.1.2). Catalysed by glutamate dehydrogenase: AVL57_06305.
Taurine => 5-L-Glutamyl-taurine. (5-L-Glutamyl)-peptide + Taurine <=> Peptide + 5-L-Glutamyl-taurine (R01687, EC 2.3.2.2). Catalysed by gamma-glutamyltranspeptidase / glutathione hydrolase: AVL57_03145, AVL57_03685, AVL57_07130.
L-Alanine <=> Pyruvate. L-Alanine + NAD+ + H2O <=> Pyruvate + Ammonia + NADH + H+ (R00396, EC 1.4.1.1). Catalysed by alanine dehydrogenase: AVL57_06755.
3-Sulfino-L-alanine => Hypotaurine. 3-Sulfino-L-alanine <=> Hypotaurine + CO2 (R02466, EC 4.1.1.15). Catalysed by glutamate decarboxylase: AVL57_19020.

The pathway described above: Taurine and hypotaurine metabolism - Alteromonas stellipolaris LMG 21861
KEGG pathway asq00430
Class: Metabolism > Metabolism of other amino acids

[Modules complete in this genome]
Phosphate acetyltransferase-acetate kinase pathway, acetyl-CoA => acetate (M00579)
